Latilactobacillus_curvatus_ELA204023_testmultiplegenomes (TheMEMOLab/SalmonMicrobialGenomeAtlas_SMGA): Phenylalanine metabolism
Organism: Latilactobacillus curvatus
6 reactions and 6 genes.

- D-Erythrose 4-phosphate + Water + Phosphoenolpyruvate => 2-Dehydro-3-deoxy-D-arabino-heptonate 7-phosphate + hydrogenphosphate in the cytosol. 3-deoxy-D-arabino-heptulosonate 7-phosphate synthetase (EC 2.5.1.54), encoded by Latilactobacillus_curvatus_ELA204023__testmultiplegenomes.RAST.CDS.1745.
- 2-Dehydro-3-deoxy-D-arabino-heptonate 7-phosphate => 3-Dehydroquinate + hydrogenphosphate in the cytosol. 3-dehydroquinate synthase (EC 4.2.3.4), encoded by Latilactobacillus_curvatus_ELA204023__testmultiplegenomes.RAST.CDS.1744.
- 3-Dehydroquinate => 3-Dehydroshikimate + Water in the cytosol. 3-dehydroquinate dehydratase, irreversible (EC 4.2.1.10), encoded by Latilactobacillus_curvatus_ELA204023__testmultiplegenomes.RAST.CDS.1433.
- 3-Dehydroshikimate + proton + Nicotinamide adenine dinucleotide phosphate - reduced <=> Nicotinamide adenine dinucleotide phosphate + Shikimate in the cytosol. shikimate dehydrogenase (EC 1.1.1.25, 1.1.1.282), encoded by Latilactobacillus_curvatus_ELA204023__testmultiplegenomes.RAST.CDS.1746.
- ATP + Shikimate => ADP + proton + Shikimate 5-phosphate in the cytosol. shikimate kinase (EC 2.7.1.71), encoded by Latilactobacillus_curvatus_ELA204023__testmultiplegenomes.RAST.CDS.1743.
- 2-Oxoglutarate + L-phenylalanine <=> L-glutamate + keto-phenylpyruvate in the cytosol. Phenylalanine Transaminase (EC 2.6.1.1, 2.6.1.5, 2.6.1.57), encoded by Latilactobacillus_curvatus_ELA204023__testmultiplegenomes.RAST.CDS.42.

Genes: Latilactobacillus_curvatus_ELA204023__testmultiplegenomes.RAST.CDS.1745, Latilactobacillus_curvatus_ELA204023__testmultiplegenomes.RAST.CDS.1744, Latilactobacillus_curvatus_ELA204023__testmultiplegenomes.RAST.CDS.1433, Latilactobacillus_curvatus_ELA204023__testmultiplegenomes.RAST.CDS.42, Latilactobacillus_curvatus_ELA204023__testmultiplegenomes.RAST.CDS.1746, Latilactobacillus_curvatus_ELA204023__testmultiplegenomes.RAST.CDS.1743